A KEGG organism pathway
Organism: Candidatus Endolissoclinum faulkneri L5 (Prokaryotes > Bacteria > Alphaproteobacteria > Endolissoclinum)
The steps and any description are KEGG's general ones. This genome's genes are matched to them by orthology.

Genes:
secY (P856_127): preprotein translocase subunit secY [K03076]
P856_159: Preprotein translocase SecE [K03073]
P856_359: Protein translocase SecG [K03075]
secD (P856_32): protein-export membrane protein SecD [K03072]
secF (P856_33): protein-export membrane protein SecF [K03074]
P856_31: Preprotein translocase, YajC subunit [K03210]
oxaA (P856_380): membrane protein oxaA [K03217]
secA (P856_743): preprotein translocase, SecA subunit [K03070; EC 7.4.2.8]
secB (P856_5): protein-export chaperone SecB [K03071]
ffh (P856_238): signal recognition particle protein [K03106; EC 3.6.5.4]
P856_415: Bacterial small signal recognition particle [K01983]
ftsY (P856_269): signal recognition particle-docking protein FtsY [K03110]
tatA (P856_555): twin arginine-targeting translocase, TatA/E family protein [K03116]
P856_554: hypothetical protein [K03117]
tatC (P856_553): twin arginine-targeting protein translocase TatC [K03118]
lepB (P856_763): signal peptidase I [K03100; EC 3.4.21.89]
lspA (P856_802): signal peptidase II [K03101; EC 3.4.23.36]

Name of this pathway: Protein export - Candidatus Endolissoclinum faulkneri L5
KEGG pathway efk03060
Class: Genetic Information Processing > Folding, sorting and degradation
